Cardiolipin Biosynthesis CL(i-12:0/a-25:0/a-17:0/a-15:0) (SMP0050793, PW051701)

Organism: Homo sapiens
Category: Disease

Description
Cardiolipin (CL) is an important component of the inner mitochondrial membrane where it constitutes about 20% of the total lipid composition. It is essential for the optimal function of numerous enzymes that are involved in mitochondrial energy metabolism. (Wikipedia) Cardiolipin biosynthesis occurs mainly in the mitochondria, but there also exists an alternative synthesis route for CDP-diacylglycerol that takes place in the endoplasmic reticulum. This second route may supplement this pathway. All membrane-localized enzymes are coloured dark green in the image. First, dihydroxyacetone phosphate (or glycerone phosphate) from glycolysis is used by the cytosolic enzyme glycerol-3-phosphate dehydrogenase [NAD(+)] to synthesize sn-glycerol 3-phosphate. Second, the mitochondrial outer membrane enzyme glycerol-3-phosphate acyltransferase esterifies an acyl-group to the sn-1 position of sn-glycerol 3-phosphate to form 1-acyl-sn-glycerol 3-phosphate (lysophosphatidic acid or LPA). Third, the enzyme 1-acyl-sn-glycerol-3-phosphate acyltransferase converts LPA into phosphatidic acid (PA or 1,2-diacyl-sn-glycerol 3-phosphate) by esterifying an acyl-group to the sn-2 position of the glycerol backbone. PA is then transferred to the inner mitochondrial membrane to continue cardiolipin synthesis. Fourth, magnesium-dependent phosphatidate cytidylyltransferase catalyzes the conversion of PA into CDP-diacylglycerol. Fifth, CDP-diacylglycerol--glycerol-3-phosphate 3-phosphatidyltransferase synthesizes phosphatidylglycerophosphate (PGP). Sixth, phosphatidylglycerophosphatase and protein-tyrosine phosphatase dephosphorylates PGP to form phosphatidylglycerol (PG). Last, cardiolipin synthase catalyzes the synthesis of cardiolipin by transferring a phosphatidyl group from a second CDP-diacylglycerol to PG. It requires a divalent metal cation cofactor. Newly synthesized cardiolipins undergo remodeling, a process carried out by the enzyme tafazzin. A mutated tafazzin gene disrupts this post-synthetic remodeling and causes Barth syndrome (BTHS), an X-linked human disease (PMID: 16973164). BTHS patients seem to lack acyl specificity and consequently, many potential cardiolipin species can exist (PMID: 16226238).

Reactions
1. NADH + Dihydroxyacetone phosphate + Hydrogen Ion => NAD + Glycerol 3-phosphate; enzyme: Glycerol-3-phosphate dehydrogenase [NAD(+)], cytoplasmic (GPD1)
2. Isododecanoyl-CoA + Glycerol 3-phosphate => Coenzyme A + LPA(i-12:0/0:0); enzyme: Glycerol-3-phosphate acyltransferase 1, mitochondrial (GPAM)
3. LPA(i-12:0/0:0) + Anteisopentacosanoyl-CoA => Coenzyme A + PA(i-12:0/a-25:0); enzyme: 1-acyl-sn-glycerol-3-phosphate acyltransferase epsilon (AGPAT5)
4. PA(i-12:0/a-25:0) + Cytidine triphosphate => CDP-DG(i-12:0/a-25:0) + Pyrophosphate; enzyme: Phosphatidate cytidylyltransferase 2 (CDS2); EC 2.7.7.41
5. CDP-DG(i-12:0/a-25:0) + Glycerol 3-phosphate => Cytidine monophosphate + PGP(i-12:0/a-25:0); enzyme: CDP-diacylglycerol--glycerol-3-phosphate 3-phosphatidyltransferase, mitochondrial (PGS1); EC 2.7.8.5
6. Water + PGP(i-12:0/a-25:0) => PG(i-12:0/a-25:0) + Phosphate; enzyme: Phosphatidylglycerophosphatase and protein-tyrosine phosphatase 1 (PTPMT1)
7. PG(i-12:0/a-25:0) + CDP-DG(a-17:0/a-15:0) => CL(i-12:0/a-25:0/a-17:0/a-15:0) + Cytidine monophosphate; enzyme: Cardiolipin synthase (CRLS1)

Linked pathways
Glycolysis via Dihydroxyacetone phosphate

Proteins
Phosphatidate cytidylyltransferase 2 (CDS2, O95674); Cardiolipin synthase (CRLS1, Q9UJA2); CDP-diacylglycerol--glycerol-3-phosphate 3-phosphatidyltransferase, mitochondrial (PGS1, Q32NB8); Glycerol-3-phosphate acyltransferase 1, mitochondrial (GPAM, Q9HCL2); Glycerol-3-phosphate dehydrogenase [NAD(+)], cytoplasmic (GPD1, P21695); Phosphatidylglycerophosphatase and protein-tyrosine phosphatase 1 (PTPMT1, Q8WUK0); 1-acyl-sn-glycerol-3-phosphate acyltransferase epsilon (AGPAT5, Q9NUQ2)

Metabolites
Anteisopentacosanoyl-CoA; CDP-DG(a-17:0/a-15:0); CDP-DG(i-12:0/a-25:0); CL(i-12:0/a-25:0/a-17:0/a-15:0); Coenzyme A; Cytidine monophosphate; Cytidine triphosphate; Dihydroxyacetone phosphate; Glycerol 3-phosphate; Hydrogen Ion; Isododecanoyl-CoA; LPA(i-12:0/0:0); NAD; NADH; PA(i-12:0/a-25:0); PG(i-12:0/a-25:0); PGP(i-12:0/a-25:0); Phosphate; Pyrophosphate; Water

References
PMID 16678169, PMID 21173190, PMID 22409430, PMID 18238778, PMID 16460752, PMID 24549054, PMID 7772607, PMID 14702039, PMID 17974005